Cardiolipin Biosynthesis CL(13:0/15:0/16:0/a-25:0) (SMP0666594)

Organism: Rattus norvegicus
Category: Metabolite Pathway / Metabolic
Propagated by homology from SMP0225907

Description
Cardiolipin (CL) is an important component of the inner mitochondrial membrane where it constitutes about 20% of the total lipid composition. It is essential for the optimal function of numerous enzymes that are involved in mitochondrial energy metabolism (Wikipedia). Cardiolipin biosynthesis occurs mainly in the mitochondria, but there also exists an alternative synthesis route for CDP-diacylglycerol that takes place in the endoplasmic reticulum. This second route may supplement this pathway. All membrane-localized enzymes are coloured dark green in the image. First, dihydroxyacetone phosphate (or glycerone phosphate) from glycolysis is used by the cytosolic enzyme glycerol-3-phosphate dehydrogenase [NAD(+)] to synthesize sn-glycerol 3-phosphate. Second, the mitochondrial outer membrane enzyme glycerol-3-phosphate acyltransferase esterifies an acyl-group to the sn-1 position of sn-glycerol 3-phosphate to form 1-acyl-sn-glycerol 3-phosphate (lysophosphatidic acid or LPA). Third, the enzyme 1-acyl-sn-glycerol-3-phosphate acyltransferase converts LPA into phosphatidic acid (PA or 1,2-diacyl-sn-glycerol 3-phosphate) by esterifying an acyl-group to the sn-2 position of the glycerol backbone. PA is then transferred to the inner mitochondrial membrane to continue cardiolipin synthesis. Fourth, magnesium-dependent phosphatidate cytidylyltransferase catalyzes the conversion of PA into CDP-diacylglycerol. Fifth, CDP-diacylglycerol--glycerol-3-phosphate 3-phosphatidyltransferase synthesizes phosphatidylglycerophosphate (PGP). Sixth, phosphatidylglycerophosphatase and protein-tyrosine phosphatase dephosphorylates PGP to form phosphatidylglycerol (PG). Last, cardiolipin synthase catalyzes the synthesis of cardiolipin by transferring a phosphatidyl group from a second CDP-diacylglycerol to PG. It requires a divalent metal cation cofactor.

References
PMID 15057822, PMID 22673903, PMID 15489334, PMID 15632090